One subsystem of KBase model GCF_000953655.1, a genome-scale metabolic model of Legionella hackeliae: 10 reactions and 12 genes.
The model file names no subsystems; reactions are grouped by the subsystem or pathway that their identifiers have in BiGG, VMH, KEGG or MetaCyc, so a group may be only a fragment of its pathway.

reaction | equation | compartment | EC | gene rule | PMID
UDP-N-acetylmuramate:NADP+ oxidoreductase | NADP + UDP-MurNAc <-> NADPH + H+ + UDP-N-acetylglucosamine enolpyruvate | cytosol | 1.1.1.158, 1.3.1.98 | LHA_RS13475 | -
Phosphoenolpyruvate:UDP-N-acetyl-D-glucosamine 1-carboxyvinyl-transferase | UDP-N-acetylglucosamine + Phosphoenolpyruvate <-> Phosphate + UDP-N-acetylglucosamine enolpyruvate | cytosol | 2.5.1.7 | LHA_RS09740 | -
chitobiose N-acetylglucosaminohydrolase | H2O + Chitobiose -> 2 N-Acetyl-D-glucosamine | cytosol | 3.2.1.52 | LHA_RS00110 and LHA_RS09615 | -
Acetyl-CoA:D-glucosamine-1-phosphate N-acetyltransferase | Acetyl-CoA + D-Glucosamine1-phosphate -> CoA + H+ + N-Acetyl-D-glucosamine1-phosphate | cytosol | 2.3.1.157 | LHA_RS00805 | -
UTP:N-acetyl-alpha-D-glucosamine-1-phosphate uridylyltransferase | UTP + N-Acetyl-D-glucosamine1-phosphate <-> PPi + UDP-N-acetylglucosamine | cytosol | 2.7.7.23 | LHA_RS00805 | -
UDP-N-acetyl-D-glucosamine 2-epimerase | H2O + UDP-N-acetylglucosamine -> UDP + N-Acetyl-D-mannosamine | cytosol | 3.2.1.183, 5.1.3.14 | LHA_RS05480 and LHA_RS05370 | -
phosphoenolpyruvate:N-acetyl-D-mannosamine C-(1-carboxyvinyl)transferase (phosphate-hydrolysing, 2-carboxy-2-oxoethyl-forming) | H2O + Phosphoenolpyruvate + N-Acetyl-D-mannosamine -> Phosphate + Neu5Ac | cytosol | 2.5.1.56, 4.1.3.19 | LHA_RS05375 | -
UDP-N-acetyl-D-glucosamine 4-epimerase | UDP-N-acetylglucosamine <-> UDP-N-acetyl-D-galactosamine | cytosol | 5.1.3.2, 5.1.3.7 | LHA_RS05360 and LHA_RS05455 and LHA_RS05485 | -
UDP-N-acetyl-D-glucosamine 2-epimerase | UDP-N-acetylglucosamine <-> UDP-N-acetyl-D-mannosamine | cytosol | 5.1.3.14 | LHA_RS05480 and LHA_RS05370 | -
D-Glucosamine 1-phosphate 1,6-phosphomutase | D-Glucosamine1-phosphate <-> D-Glucosamine phosphate | cytosol | 5.4.2.10 | LHA_RS13940 | -

Subsystem: Amino sugar and nucleotide sugar metabolism